ecModel_batch (SysBioChalmers/EnzymeConstrained_humanModels): Heparan sulfate degradation
Organism: Homo sapiens
39 reactions and 13 genes.

reaction | equation | compartment | EC | gene rule | PMID
(arm) | H2O + heparan sulfate proteoglycan => pmet_HMR_7225 | lysosome | - | HPSE2 or HPSE | -
(No1) | pmet_HMR_7225 [lysosome] + 7.9365e-05 prot_Q8WWQ2 [extracellular] => L-serine [lysosome] + heparan sulfate, free chain [lysosome] | several | - | HPSE2 | -
(No1) | H2O [lysosome] + heparan sulfate, free chain [lysosome] + 0.00018077 prot_P15586 [extracellular] => H+ [lysosome] + heparan sulfate, degradation product 1 [lysosome] + sulfate [lysosome] | several | - | GNS | -
(No1) | H2O [lysosome] + heparan sulfate, degradation product 1 [lysosome] + 7.0146e-10 prot_P51688 [extracellular] => H+ [lysosome] + heparan sulfate, degradation product 2 [lysosome] + sulfate [lysosome] | several | - | SGSH | -
(No1) | acetyl-CoA [cytosol] + heparan sulfate, degradation product 2 [lysosome] + 1.198e-05 prot_Q68CP4 [extracellular] => CoA [cytosol] + heparan sulfate, degradation product 3 [lysosome] | several | - | HGSNAT | -
(No1) | H2O [lysosome] + heparan sulfate, degradation product 3 [lysosome] + 5.256e-05 prot_P54802 [extracellular] => heparan sulfate, degradation product 4 [lysosome] + N-acetylglucosamine [lysosome] | several | - | NAGLU | -
(No1) | H2O [lysosome] + heparan sulfate, degradation product 4 [lysosome] + 0.00033467 prot_P35475 [extracellular] => heparan sulfate, degradation product 5 [lysosome] + L-iduronic acid [lysosome] | several | - | IDUA | -
(No1) | H2O [lysosome] + heparan sulfate, degradation product 5 [lysosome] + 0.00018077 prot_P15586 [extracellular] => H+ [lysosome] + heparan sulfate, degradation product 6 [lysosome] + sulfate [lysosome] | several | - | GNS | -
(No1) | H2O [lysosome] + heparan sulfate, degradation product 6 [lysosome] + 7.0146e-10 prot_P51688 [extracellular] => H+ [lysosome] + heparan sulfate, degradation product 7 [lysosome] + sulfate [lysosome] | several | - | SGSH | -
(No1) | acetyl-CoA [cytosol] + heparan sulfate, degradation product 7 [lysosome] + 1.198e-05 prot_Q68CP4 [extracellular] => CoA [cytosol] + heparan sulfate, degradation product 8 [lysosome] | several | - | HGSNAT | -
(No1) | H2O [lysosome] + heparan sulfate, degradation product 8 [lysosome] + 5.256e-05 prot_P54802 [extracellular] => heparan sulfate, degradation product 9 [lysosome] + N-acetylglucosamine [lysosome] | several | - | NAGLU | -
(arm) | H2O + heparan sulfate, degradation product 9 => pmet_HMR_7235 | lysosome | - | KL or GUSB | -
(No1) | 1.0064e-06 prot_Q9UEF7 [extracellular] + pmet_HMR_7235 [lysosome] => glucuronate [lysosome] + heparan sulfate, degradation product 10 [lysosome] | several | - | KL | -
HMR_7236 | H2O + heparan sulfate, degradation product 10 => H+ + heparan sulfate, degradation product 11 + sulfate | lysosome | - | - | -
(No1) | H2O [lysosome] + heparan sulfate, degradation product 11 [lysosome] + 0.00018077 prot_P15586 [extracellular] => H+ [lysosome] + heparan sulfate, degradation product 12 [lysosome] + sulfate [lysosome] | several | - | GNS | -
(No1) | H2O [lysosome] + heparan sulfate, degradation product 12 [lysosome] + 7.0146e-10 prot_P51688 [extracellular] => H+ [lysosome] + heparan sulfate, degradation product 13 [lysosome] + sulfate [lysosome] | several | - | SGSH | -
(No1) | acetyl-CoA [cytosol] + heparan sulfate, degradation product 13 [lysosome] + 1.198e-05 prot_Q68CP4 [extracellular] => CoA [cytosol] + heparan sulfate, degradation product 14 [lysosome] | several | - | HGSNAT | -
(No1) | H2O [lysosome] + heparan sulfate, degradation product 14 [lysosome] + 5.256e-05 prot_P54802 [extracellular] => heparan sulfate, degradation product 15 [lysosome] + N-acetylglucosamine [lysosome] | several | - | NAGLU | -
(No1) | H2O [lysosome] + heparan sulfate, degradation product 15 [lysosome] + 1.2569e-06 prot_P22304 [extracellular] => H+ [lysosome] + heparan sulfate, degradation product 16 [lysosome] + sulfate [lysosome] | several | - | IDS | -
(No1) | H2O [lysosome] + heparan sulfate, degradation product 16 [lysosome] + 0.00033467 prot_P35475 [extracellular] => heparan sulfate, degradation product 17 [lysosome] + L-iduronic acid [lysosome] | several | - | IDUA | -
HMR_7243 | H2O + heparan sulfate, degradation product 17 => H+ + heparan sulfate, degradation product 18 + sulfate | lysosome | - | - | -
(No1) | H2O [lysosome] + heparan sulfate, degradation product 18 [lysosome] + 7.0146e-10 prot_P51688 [extracellular] => H+ [lysosome] + heparan sulfate, degradation product 19 [lysosome] + sulfate [lysosome] | several | - | SGSH | -
(No1) | acetyl-CoA [cytosol] + heparan sulfate, degradation product 19 [lysosome] + 1.198e-05 prot_Q68CP4 [extracellular] => CoA [cytosol] + heparan sulfate, degradation product 20 [lysosome] | several | - | HGSNAT | -
(No1) | H2O [lysosome] + heparan sulfate, degradation product 20 [lysosome] + 5.256e-05 prot_P54802 [extracellular] => heparan sulfate, degradation product 21 [lysosome] + N-acetylglucosamine [lysosome] | several | - | NAGLU | -
(No1) | H2O [lysosome] + heparan sulfate, degradation product 21 [lysosome] + 1.2569e-06 prot_P22304 [extracellular] => H+ [lysosome] + heparan sulfate, degradation product 22 [lysosome] + sulfate [lysosome] | several | - | IDS | -
(No1) | H2O [lysosome] + heparan sulfate, degradation product 22 [lysosome] + 0.00033467 prot_P35475 [extracellular] => heparan sulfate, degradation product 23 [lysosome] + L-iduronic acid [lysosome] | several | - | IDUA | -
HMR_7249 | H2O + heparan sulfate, degradation product 23 => H+ + heparan sulfate, degradation product 24 + sulfate | lysosome | - | - | -
(No1) | H2O [lysosome] + heparan sulfate, degradation product 24 [lysosome] + 5.256e-05 prot_P54802 [extracellular] => heparan sulfate, degradation product 25 [lysosome] + N-acetylglucosamine [lysosome] | several | - | NAGLU | -
HMR_7251 | 3 H2O + heparan sulfate, degradation product 25 => D-xylose + 2 galactose + glucuronate | lysosome | - | - | -
(No2) | 1.0064e-06 prot_P08236 [extracellular] + pmet_HMR_7235 [lysosome] => glucuronate [lysosome] + heparan sulfate, degradation product 10 [lysosome] | several | - | GUSB | -
(No2) | pmet_HMR_7225 [lysosome] + 7.9365e-05 prot_Q9Y251 [extracellular] => L-serine [lysosome] + heparan sulfate, free chain [lysosome] | several | - | HPSE | -
(arm) | H2O + hyaluronate => pmet_HMR_7571 | lysosome | - | KL or GUSB | -
(No1) | 1.0064e-06 prot_Q9UEF7 [extracellular] + pmet_HMR_7571 [lysosome] => glucuronate [lysosome] + hyaluronan degradation product 1 [lysosome] | several | - | KL | -
(arm) | H2O + hyaluronan degradation product 1 => pmet_HMR_7572 | lysosome | - | HEXB or HEXD or HEXA | -
(No1) | 2.0032e-07 prot_P07686 [extracellular] + pmet_HMR_7572 [lysosome] => hyaluronan biosynthesis, precursor 1 [lysosome] + N-acetylglucosamine [lysosome] | several | - | HEXB | -
(No1) | 2 H2O [lysosome] + hyaluronan biosynthesis, precursor 1 [lysosome] + 1.0064e-06 prot_P08236 [extracellular] => glucuronate [lysosome] + N-acetylglucosamine [lysosome] | several | - | GUSB | -
(No2) | 2.0032e-07 prot_Q8WVB3 [extracellular] + pmet_HMR_7572 [lysosome] => hyaluronan biosynthesis, precursor 1 [lysosome] + N-acetylglucosamine [lysosome] | several | - | HEXD | -
(No3) | 2.0032e-07 prot_P06865 [extracellular] + pmet_HMR_7572 [lysosome] => hyaluronan biosynthesis, precursor 1 [lysosome] + N-acetylglucosamine [lysosome] | several | - | HEXA | -
(No2) | 1.0064e-06 prot_P08236 [extracellular] + pmet_HMR_7571 [lysosome] => glucuronate [lysosome] + hyaluronan degradation product 1 [lysosome] | several | - | GUSB | -

Genes: HPSE2, HPSE, GNS, SGSH, HGSNAT, NAGLU, IDUA, KL, GUSB, IDS, HEXB, HEXD, HEXA